AGORA2 Escherichia coli DEC15C: Exchange/demand reaction
Organism: Escherichia coli DEC15C
580 reactions and 112 genes.

1. Demand for ATP, Cytosolic
   ATP + H2O -> ADP + H+ + phosphate  (cytosol)
   MetaNetX MNXR892

2. DNA replication
   -> DNA replication  (cytosol)
   Genes: BE64_RS22155 and (BE64_RS17345 or WP_001342100.1) and (WP_001281259.1 or BE64_RS12015) and BE64_RS03935 and BE64_RS23315 and unknown gene and (WP_000072067.1 or BE64_RS04520) and (BE64_RS07925 or WP_000918839.1 or WP_000833618.1) and unknown gene and (BE64_RS04505 or WP_000059111.1) and BE64_RS04510 and unknown genes and BE64_RS11235 and BE64_RS08095 and BE64_RS08130 and unknown gene and BE64_RS18340 and unknown genes and BE64_RS21435 and BE64_RS03120 and (BE64_RS02425 or WP_000126681.1)

3. Protein biosynthesis
   -> Protein biosynthesis  (cytosol)
   Genes: BE64_RS15030 and (BE64_RS03115 or BE64_RS23015) and unknown gene and BE64_RS06770 and unknown gene and BE64_RS06640 and BE64_RS02860 and BE64_RS06715 and BE64_RS06795 and BE64_RS06765 and BE64_RS15405 and BE64_RS09820 and BE64_RS07930 and BE64_RS15015 and BE64_RS05535 and BE64_RS12545 and BE64_RS07115 and BE64_RS21895 and BE64_RS00600 and unknown gene and BE64_RS0126445 and BE64_RS02865 and BE64_RS06710 and BE64_RS01745 and BE64_RS05145 and BE64_RS07120 and BE64_RS04500 and BE64_RS19825 and BE64_RS15025 and BE64_RS06785 and BE64_RS06700 and (BE64_RS02095 or BE64_RS08860) and BE64_RS06735 and BE64_RS07415 and BE64_RS06720 and BE64_RS13925 and BE64_RS10100 and BE64_RS14245 and BE64_RS23390 and BE64_RS06680 and BE64_RS06760 and BE64_RS06690 and BE64_RS10755 and BE64_RS06790 and BE64_RS07315 and BE64_RS06730 and BE64_RS21425 and BE64_RS02855 and BE64_RS07310 and BE64_RS18390 and BE64_RS06740 and BE64_RS06435 and (BE64_RS06835 or WP_000004432.1) and BE64_RS06675 and BE64_RS15020 and BE64_RS06705 and BE64_RS06745 and (BE64_RS06780 or BE64_RS23020) and BE64_RS0125710 and BE64_RS23295 and BE64_RS05540 and BE64_RS06750 and BE64_RS06695 and BE64_RS06755 and BE64_RS05150 and unknown gene and BE64_RS15035 and BE64_RS01740 and BE64_RS06725 and BE64_RS06805 and BE64_RS20005 and BE64_RS11280 and BE64_RS01435 and BE64_RS10085 and BE64_RS01735 and BE64_RS06685 and unknown gene

4. RNA transcription
   -> RNA transcription  (cytosol)
   Genes: BE64_RS10095 and (BE64_RS07920 or WP_000437371.1) and BE64_RS10490 and (WP_000239730.1 or BE64_RS04495) and BE64_RS07975 and unknown gene and BE64_RS11575 and BE64_RS02845 and (BE64_RS07395 or WP_001031057.1) and BE64_RS06800 and unknown gene and BE64_RS02850 and unknown gene

Boundary reactions, cytosol, leaves the system: 4-Hydroxy-benzyl alcohol; 5-deoxyribose; 5-Methylthio-D-ribose; S-Adenosyl-4-methylthio-2-oxobutanoate; glycolaldehyde; Hydroquinone; Sodium; Biotin; 5-Deoxyadenosine; glycine betaine; KDO(2)-lipid IV(A) with laurate; [ThiS protein].

Boundary reactions, cytosol, both ways: 4,5-dihydroxy-2,3-pentanedione; Produced biomass; 5,6-Dimethylbenzimidazole; Sulfur; Thiocarboxy-[ThiS protein].

Boundary reactions, extracellular space, both ways: 1,5-Diaminopentane; 1-hydroxy S-ibuprofen; 1-hydroxy S-ibuprofen-glucuronide; 1-OH-midazolam-glucuronide; 1-OH-midazolam; 2-Dehydro-3-deoxy-D-gluconate; 2-Demethylmenaquinone 8; 2-hydroxy-atorvastatin-acid / ortho-hydroxy-atorvastatin acid; 2-hydroxy-atorvastatin-acyl-glucuronide; 2-hydroxy-atorvastatin-lactone / ortho-hydroxy-atorvastatin lactone; 2-hydroxy-atorvastatin-lactone-glucuronide; 2-hydroxy-S-ibuprofen; 2-hydroxy S-ibuprofen-glucuronide; 2-Hydroxyphenylacetate; 2-Oxobutanoate; 2-Hydroxycarbamazepine; 2-Hydroxy Carbamazepine Glucuronide; 2-Hydroxymetronidazole; 2-Hydroxymetronidazole Glucuronide; (3,4-dihydroxyphenyl)acetate; L-dopa; 3-hydroxy S-ibuprofen; 3-hydroxy S-ibuprofen-glucuronide; 3-Hydroxyphenylacetate; 3-methoxy-acetaminophen; 3-Hydroxycarbamazepine; 3-Hydroxy Carbamazepine Glucuronide; 3-Hydroxydesloratadine; 3-Hydroxydesloratadine Glucuronide; 3-Hydroxy N-Desethylamiodarone (3-Hydroxy_MDEA) (M8); 3-Hydroxy N-Desethylamiodarone Glucuronide (3-Hydroxy_MDEA_Glc) (M15); 3-Hydroxymorphinan; 3-Hydroxymorphinan O-Glucuronide; 4-Aminobutanoate; 4-Aminobenzoate; 4-Dehydroxytempol; 4-Dehydroxytempol 1-O-Glucuronide; 4-OH-midazolam-glucuronide; (4-hydroxyphenyl)acetaldehyde; 4-Hydroxydiclofenac; 4-Hydroxydiclofenac Glucuronide; 4-Hydroxybenzyl Ketoprofen; 4-Hydroxybenzyl Ketoprofen Glucuronide; 4-Hydroxy Levamisole (M1); 4-Hydroxy Levamisole Glucuronide; 4-Hydroxymethamphetamine; 4-Hydroxymethamphetamine Glucuronide; 4-Hydroxypropanolol; 4-Hydroxypropranolol Glucuronide; 4-Hydroxytriazolam; 4-Hydroxy Triazolam Glucuronide; 4-Hydroxyvoriconazole; 4-Hydroxyvoriconazole Glucuronide; 4-OH-midazolam; 5-Fluorouracil; 5-Methyltetrahydrofolate; 5-Hydroxy-Sulfapyridine; 5-Hydroxy-Sulfapyridine-O-Glucuronide; 5-hydroxy-fluvastatin; 5-hydroxy-fluvastatin-glucuronide; 6-beta-OH-gliclazide; 6-beta-OH-gliclazide-glucuronide; 6-hydroxy-fluvastatin; 6-hydroxy-fluvastatin-glucuronide; 7-Aminoclonazepam; 7-beta-OH-gliclazide; 7-beta-OH-gliclazide-glucuronide; 7-Dehydrochenodeoxycholate; 3alpha,12alpha-Dihydroxy-7-oxo-5beta-cholanate; 7-hydroxy-Efavirenz; 7-hydroxy-Efavirenz Glucuronide; 8,14-Dihydroxyefavirenz; 8,14-Dihydroxyefavirenz Glucuronide; 8-hydroxy-Efavirenz; 8-hydroxy-Efavirenz Glucuronide; chenodeoxycholate; L-cysteate(1-); N-Hydroxylated Phenacetin; N-Hydroxylated Phenacetin Glucuronide; R-6-Hydroxywarfarin; R-6-Hydroxywarfarin Glucuronate; R-7-Hydroxywarfarin; R-7-Hydroxy Warfarin Glucuronate; R-8-Hydroxywarfarin; R-8-Hydroxywarfarin Glucuronate; S-4-Hydroxywarfarin; S-4-Hydroxywarfarin Glucuronate; S-6-Hydroxywarfarin; S-6-Hydroxywarfarin Glucuronate; Acetate; Acetyl 4-Aminobenzoylglycine; Acetyl 4-Aminobenzoylglycine Glucuronide; Acetaldehyde; N-acetyl-D-glucosamine; acetaminophen/ paracetamol; Acetaminophen Glucuronide; Acetaminophen glucuronide; Adenosine; Adenosylcobalamin; 2-Oxoglutarate; D-alanine; L-alanine; L-alanyl-L-aspartate; L-alanyl-L-glutamine; L-alanyl-L-glutamate; L-alanylglycine; L-alanyl-L-histidine; L-alanyl-L-leucine; L-alanyl-L-threonine; Allantoin; 4-Hydroxyalprazolam; 4-Hydroxyalprazolam Glucuronide; Alpha-Hydroxyalprazolam; Alpha-Hydroxyalprazolam Glucuronide; Desmethylalfentanil (AM14); Desmethylalfentanil Glucuronide (AM14 Glucuronide); AM1c (cyclosporine); AM1c-glucuronide (cyclosporine); N-(4-Hydroxyphenyl)Propanamide (AM5); N-(4-Hydroxyphenyl)Propanamide Glucuronide (AM5 Glucuronide); Desmethylnoralfentanil (AM6); Desmethylnoralfentanil Glucuronide (AM6 Glucuronide); Amiodarone; Carboxylamiodarone (M12); Carboxylamiodarone Glucuronide (M19); Amiodarone Glucuronide (M16); 4-Aminobenzoylglycine; 4-Aminobenzoylglycine Glucuronide; Oxidation Product Of M3 M6; Amantadine M6 Glucuronide; 7-Amino Nitrozepam; L-arabinose; Arbutin; L-arginine; L-asparagine; arsenite; arsenate; L-aspartate; atorvastatin-acid; atorvastatin-acyl-glucuronide / G2; atorvastatin-ether-glucuronide -G1; atorvastatin-lactone; atorvastatin-lactone-ether-glucuronide / G3; (Bis-(P-Hydroxyphenyl)-Pyridyl-2-Methane; Bis-(P-Hydroxy-Phenyl)-Pyridyl-2-Methane Glucuronide; BILR 355; BILR M10; BILR M12; BILR M14; BILR M15.

Boundary reactions, extracellular space, both ways: BILR M16; BILR M7; Bosentan; Bosentan Glucuronide; Biotin; butanesulfonate; benzoate; Benzoic Acid Glucuronide; Benzamide; calcium(2+); S-carboxy ibuprofen; S-carboxy ibuprofen glucuronide; Cob(I)alamin; Cob(II)alamin; Carbamazepine; Carbamazepine Glucuronide; Cadmium; CD6168; CD6168 Glucuronide; cellobiose; L-cysteinylglycine; Chloramphenicol; Chloramphenicol 3-Glucuronide; Choline; Cholate; Citrate; Chloride; Celecoxib; Carboxycelecoxib; Carboxycelecoxib Glucuronide; Celecoxib Glucuronide; Clopidogrel Carboxylic Acid; Clopidogrel Acyl-Beta-D-Glucuronide; Carbon dioxide; Co2+; L-Carnitine; cerivastatin-M1; cerivastatin-M23; cytosine; crotonobetaine; Cu2+; cerivastatin-M1-glucuronide; cerivastatin-M23-glucuronide; Cyanate; Cytidine; Clonazepam; Deaminated Amiodarone (M5); Deaminated Amiodarone Glucuronide (M14); 2-deoxyadenosine; Diclofenac; Diclofenac Acyl Glucuronide; deoxycholic acid; Deoxycytidine; Di-N-Desethylamiodarone (DDEA); Di-N-Desethylamiodarone Glucuronide Conjugate (DDEA_Glc); Desmethylastemizole; Desmethylastemozole Glucuronide; Gemcitabine; 2,2-Difluorodeoxyuridine; glycochenodeoxycholate; Deoxyguanosine; 5,6-Dihydro-5-fluorouracil; 2,3-dihydroxicinnamic acid; 3-(2,3-Dihydroxyphenyl)propanoate; Digoxin; Digoxin 16-Glucuronide; Deoxyinosine; Deleobuvir; Deleobuvir Glucuronide; Dimethylamine; Dimethyl sulfide; Dimethyl sulfoxide; 5-O-Desmethyl Donepezil; 6-O-Desmethyldonepezil; Donepezil Metabolite M11; Donepezil Metabolite M12; Donepezil Metabolite M13; Donepezil Metabolite M14; Donepezil Metabolite M9; Etravarine Dihydroxylated (M4, M5, M6); Etravarine Dihydroxylated Glucuronide; Dihydroxyvoriconazole; Dihydroxyvoriconazole Glucuronide; Dopamine; 2-deoxy-D-ribose; Deoxyuridine; Dextrorphan; Dextrorphan O-Glucuronide; Efavirenz; Efavirenz Glucuronide; Eltrombopag; Eltrombopag Glucuronide (M2); Eltrombopag M3 (Glucuronide Conjugate); Eltrombopag M4 (Glucuronide Conjugate); Estradiol c; 17beta-estradiol 3-glucosiduronic acid; Estriol c; 16-Glucuronide-estriol; Estrone cytosol; estrone 3-glucosiduronic acid; Ethanolamine; ethanesulfonate; Ethanol; Ezetimibe; Ezetimibe Glucuronide; formaldehyde; 5-Fluorocytosine; Fe2+; Fe3+; Ferrichrome; Folate; Formate; D-Fructose; D-Fructuronate; L-Fucose 1-phosphate; Fumarate; fluvastatin; fluvstatin-glucuronide; des-isopropyl-dihydro-fluvastatin-tetranor; des-isopropyl-dihydro-fluvastatin-tetranor-glucuronide; D-Glucose 6-phosphate; D-Galactose; D-Galactarate; D-Galactonate; galactitol; D-Galacturonate; D-Glucosamine; gamma-butyrobetaine; glycocholate; glucuronide-conjugate of 3-methoxy-acetaminophen; D-glucose; D-gluconate; D-glucarate(2-); D-glucuronate; L-glutamine; Galantamine; Galantamine Glucuronide; L-glutamate; Glycine; Glycyl-L-asparagine; Glycyl-L-aspartate; glycine betaine; Glycerol; Glycerol 3-phosphate; glycolate; Gly-Cys; Glycyl-L-glutamine; Glycyl-L-glutamate; Glycylleucine; Glycyl-L-methionine.

Boundary reactions, extracellular space, both ways: Glycylphenylalanine; Glycylproline; Glycyl-L-tyrosine; Gemfibrozil; Gemfibrozil 1-O-Beta-Glucuronide; Gemfibrozil M1 (4-Ring Hydroxylated Metabolite); Gemfibrozil M2 (Benzyl Alcohol Metabolite); Gemfibrozil M3 (Benzoic Acid Metabolite); M3 Glucuronide; M2 Glucuronide; M1 Glucuronide; Guanosine; glucuronide-thiomethyl-acetaminophen conjugate; proton; Hydrogen; Water; Hexadecanoate (n-C16:0); hexanesulfonate; Hg2+; L-histidine; Hesperetin; Hesperetin 3,7-Diglucuronide; Hesperetin 3-O-Glucuronide (Aglycone Of Hesperidin); Hesperetin 3-O-Sulfate; Hesperetin 3-O-Glucuronide 7-Sulfate; Hesperetin 7-O-Glucuronide (Aglycone Of Hesperidin); Hesperetin 7-O-Sulfate; Hesperetin 7-O-Glucuronide 3-Sulfate; Hypoxanthine; ibuprofen-S; ibuprofen acyl glucuronide; L-Idonate; L-isoleucine; Indomethacin; Indomethacin Glucuronide; indole-3-acetate; Indole; Inosine; Indinavir; Indanyl Glucuronide M1; Isethionic acid; Isosorbide 5-Mononitrate; Isosorbide 5-Mononitrate 2-Beta-D-Glucuronide; potassium; Ketoprofen (2-(3-Benzoylphenyl)Propionic Acid); Ketoprofen Glucuronide; D-lactate; L-lactate; Lactulose; Lactose; L-leucine; Losartan-E3174/ losartan-M6; Losartan; Losartan-N1-glucuronide; Losartan-M4 (glucuronide derivative); Losartan-N2-glucuronide / Losartan-M7; L-lysine; L-malate; Maltose; Maltohexaose; maltotriose; D-Mannose; D-Mannose 6-phosphate; mannotriose (beta-1,4); Midazolam; Midazolam Glucuronide; Midazolam-Glucuronide; Melibiose; methanol; D-Methionine; L-methionine; L-methionyl-L-alanine; L-methionine-R-sulfoxide; L-Methionine Sulfoxide; magnesium; Misonidazole; Misonidazole Glucuronide; Mn2+; D-Mannitol; 3-(n-Morpholino)Propanesulfonic Acid; Menaquinone 7; Menaquinone 8; Morphine; Morphine 3-Glucuronide; Morphine 6-Glucuronide; methanesulfonate; Metronidazole; Metronidazole Beta-D-Glucuronide; Sodium; Nicotinate; Nicotinamide; Nitrosochloramphenicol; Ammonium; NMN; Nitrite; Nitrate; Nisoldipine (M5); Nisoldipine (M5) Glucuronide; Norverapamil; Norverapamil Glucuronide; Nitrazepam, Benzalin, Neozepam; O2; octadecanoate (n-C18:0); O-Desmethylepigalantamine; O-Desmethylepigalantamine Glucuronide; O-Desmethylgalantamine; O-Desmethylgalantamine Glucuronide; Etravarine Monohydroxylated (M1, M2, M3); Etravarine Monohydroxylated Glucuronide (M7); P-Hydroxyphenobarbital; Phenobarbital O-Glucuronide; Ornithine; oxalate(2-); phenylacetate; Lead; p-Cresol; L-phenylalanine; Protoheme; p-hydroxyphenylpropionic acid; 3-(3-Hydroxyphenyl)Propionate Glucuronide; Phenacetin Glucuronide; hydrogenphosphate; Pimelate; (R)-Pantothenate; Propionate; Diphosphate; Phenylpropanoate; L-proline; Probenecid; Probenecid Acyl Beta-D-Glucuronide; Prontosil; Prontosil Glucuronide; Propranolol; Propranolol Glucuronide; Paroxetine Mi; Paroxetine Mii; Paroxetine Mii Glucuronide; Paroxetine Mi Glucuronide; Putrescine; pitavastatin; pitavastatin-glucuronide; pravastatin; pravastatin glucuronide; Pyridoxamine; Pyridoxal; Pyridoxine; R406; Lactam N-Glucuronide Of R406; R529; Glucuronide R529.

Boundary reactions, extracellular space, both ways: R788 (Fostamatinib); Regorafenib; regorafenib-N-ß-glucuronide; Repaglinide; Repaglinide Acyl-Beta-D-Glucuronide; D-ribose; Riboflavin; L-Rhamnose; SKF 104557 (N-Despropyl Ropinirole); SKF 104557 Carbamyl Glucuronide; SKF 96990; SKF 96990 Glucuronide; Hydroxy Ropinirole; SKF 89124 Glucuronide; rosuvastatin; rosuvastatin-glucuronide; Salicin; Sb-611855 (Intermediate Of M3); Sb_Y (Intermediate Of M4); D-glucitol; SCH 488128; SCH 57871; SCH 57871 Glucuronide; selenate; selenite; D-serine; L-serine; Nw 1689 (N-Dealkylated Safinamide); Nw 1689 Acyl Glucuronide; Sulfathiazole; Sulfathiazole Glucuronide; Siroheme; simvastatin-acyl-glucuronide; 2-Sulfamoylacetylphenol; 2-Sulfamoylacetylphenol Glucuronide; simvastatin dihydroxy acid form; SN-38; SN38 glucuronide; sulfate; Spermidine; Sulfinpyrazone; Sulfinpyrazone Glucuronide; Sulfinpyrazone Sulfone; Sulfinpyrazone Sulfone Glucuronide; Sitagliptin; Sitagliptin M3 (Ether Glucuronide Conjugate Of A Hydroxylated Derivative); Sitagliptin M4 (N-Carbomyl Glucuronide Conjugate); Stachyose; Succinate; Sucrose; sulfoacetate; D-Tagaturonate; N-(2-Methyl-3-Chlorophenyl)-Anthranilic Acid; Taurine; taurocholate; taurochenodeoxycholate; Taurodeoxycholic acid; Troglitazone; Troglitazone Glucuronide; 5,6,7,8-Tetrahydrofolate; Thiamin; L-threonine; thiomethyl-sulphoxide-conjugate-acetaminophen; Thymidine; Tolfenamic Acid; Tolfenamic Acid 1A; Tolfenamic Acid 1B; Tolfenamic Acid 1X; Tolfenamic Acid 2; Tolfenamic Acid 2A; Tolfenamic Acid 3; Tolfenamic Acid 4; N-(2-Hydroxymethyl-3-Chlorophenyl)-Anthranilic Acid; N-(2-Hydroxymethyl-3-Chloro-4-Hydroxyphenyl)-Anthranilic Acid; N-(2-Formyl-3-Chlorophenyl) Anthranilic Acid; N-(2-Methyl-3- Chloro-4-Hydroxyphenyl)-Anthranilic Acid; Tolfenamic Acid M4A; N-(2-Methyl-3-Chloro-5-Hydroxyphenyl)-Anthranilic Acid; Tolfenamic Acid M5A; Tolfenamic Acid M5B; N-(2-Carboxy-3-Chlorophenyl)-Anthranilic Acid; N-(2-Methyl-3-Chloro-4-Metoxyphenyl)-Anthranilic Acid; Telmisartan; Telmisartan Glucuronide; trimethylamine; thiomethyl-conjugate-acetaminophen; Trimethylamine N-oxide; Tolcapone; Tolcapone N-Acetyl Amino Metabolite; Tolcapone N-Acetyl Amino Glucuronide; Tolcapone Amine Derivative; Tolcapone Amine Glucuronide; Tolcapone 3-Beta-D-Glucuronide; Tempol 1-O-Glucuronide And 4-O-Glucoside; Tempol 4-O-Glucoside; Tempol 4-O-Glucuronide; Tempol Hydroxylamine; Trehalose; L-tryptophan; thiomethyl-sulphoxide-acetaminophen-glucuronide; thiosulfate(2-); tetradecanoate (n-C14:0); L-tyrosine; uracil; Uridine; L-valine; Xanthine; aldehydo-D-xylose; Zinc.

Genes: BE64_RS22155, BE64_RS17345, WP_001342100.1, WP_001281259.1, BE64_RS12015, BE64_RS03935, BE64_RS23315, WP_000072067.1, BE64_RS04520, BE64_RS07925, WP_000918839.1, WP_000833618.1, BE64_RS04505, WP_000059111.1, BE64_RS04510, BE64_RS11235, BE64_RS08095, BE64_RS08130, BE64_RS18340, BE64_RS21435, BE64_RS03120, BE64_RS02425, WP_000126681.1, BE64_RS15030, BE64_RS03115, BE64_RS23015, BE64_RS06770, BE64_RS06640, BE64_RS02860, BE64_RS06715, BE64_RS06795, BE64_RS06765, BE64_RS15405, BE64_RS09820, BE64_RS07930, BE64_RS15015, BE64_RS05535, BE64_RS12545, BE64_RS07115, BE64_RS21895, BE64_RS00600, BE64_RS0126445, BE64_RS02865, BE64_RS06710, BE64_RS01745, BE64_RS05145, BE64_RS07120, BE64_RS04500, BE64_RS19825, BE64_RS15025, BE64_RS06785, BE64_RS06700, BE64_RS02095, BE64_RS08860, BE64_RS06735, BE64_RS07415, BE64_RS06720, BE64_RS13925, BE64_RS10100, BE64_RS14245, BE64_RS23390, BE64_RS06680, BE64_RS06760, BE64_RS06690, BE64_RS10755, BE64_RS06790, BE64_RS07315, BE64_RS06730, BE64_RS21425, BE64_RS02855, BE64_RS07310, BE64_RS18390, BE64_RS06740, BE64_RS06435, BE64_RS06835, WP_000004432.1, BE64_RS06675, BE64_RS15020, BE64_RS06705, BE64_RS06745, BE64_RS06780, BE64_RS23020, BE64_RS0125710, BE64_RS23295, BE64_RS05540, BE64_RS06750, BE64_RS06695, BE64_RS06755, BE64_RS05150, BE64_RS15035, BE64_RS01740, BE64_RS06725, BE64_RS06805, BE64_RS20005, BE64_RS11280, BE64_RS01435, BE64_RS10085, BE64_RS01735, BE64_RS06685, BE64_RS10095, BE64_RS07920, WP_000437371.1, BE64_RS10490, WP_000239730.1, BE64_RS04495, BE64_RS07975, BE64_RS11575, BE64_RS02845, BE64_RS07395, WP_001031057.1, BE64_RS06800, BE64_RS02850